One subsystem of genome-scale metabolic model for Pseudomonas aeruginosa PAO1 (medeirosfilho1/Integration-paeruginosa), a genome-scale metabolic model of Pseudomonas aeruginosa PAO1: 87 reactions and 54 genes (part 9 of 17).

(continued) PA2815 and PA3426 and PA3454) or (PA1737 and PA2815 and PA3454) and PA4330 or (PA1737 and PA2815 and PA3454) and PA5188 or (PA1737 and PA2841 and PA2940 and PA4435) or (PA1737 and PA2841 and PA2940 and PA4994) or (PA1737 and PA2841 and foaB [PA3013] and PA4435) or (PA1737 and PA2841 and foaB [PA3013] and PA4994) or (PA1737 and PA2841 and PA3454 and PA4435) or (PA1737 and PA2841 and PA3454 and PA4994) or PA1737 and (PA2940 and faoA [PA3014] and PA4435) or PA1737 and (PA2940 and faoA [PA3014] and PA4994) or (PA1737 and PA2940 and PA3426 and PA4435) or (PA1737 and PA2940 and PA3426 and PA4994) or (PA1737 and PA2940 and PA4330 and PA4435) or (PA1737 and PA2940 and PA4330 and PA4994) or (PA1737 and PA2940 and PA4435) and PA5188 or (PA1737 and PA2940 and PA4994) and PA5188 or PA1737 and (foaB [PA3013] and faoA [PA3014] and PA4435) or PA1737 and (foaB [PA3013] and faoA [PA3014] and PA4994) or (PA1737 and foaB [PA3013] and PA3426 and PA4435) or (PA1737 and foaB [PA3013] and PA3426 and PA4994) or (PA1737 and foaB [PA3013] and PA4330 and PA4435) or (PA1737 and foaB [PA3013] and PA4330 and PA4994) or (PA1737 and foaB [PA3013] and PA4435) and PA5188 or (PA1737 and foaB [PA3013] and PA4994) and PA5188 or PA1737 and (faoA [PA3014] and PA3454 and PA4435) or PA1737 and (faoA [PA3014] and PA3454 and PA4994) or (PA1737 and PA3426 and PA3454 and PA4435) or (PA1737 and PA3426 and PA3454 and PA4994) or (PA1737 and PA3454 and PA4330 and PA4435) or (PA1737 and PA3454 and PA4330 and PA4994) or (PA1737 and PA3454 and PA4435) and PA5188 or (PA1737 and PA3454 and PA4994) and PA5188 or PA1748 and (PA2550 and PA2940 and faoA [PA3014]) or (PA1748 and PA2550 and PA2940 and PA5188) or PA1748 and (PA2550 and foaB [PA3013] and faoA [PA3014]) or (PA1748 and PA2550 and foaB [PA3013] and PA5188) or PA1748 and (PA2550 and faoA [PA3014] and PA3454) or (PA1748 and PA2550 and PA3454 and PA5188) or PA1748 and (PA2815 and PA2940 and faoA [PA3014]) or (PA1748 and PA2815 and PA2940 and PA5188) or PA1748 and (PA2815 and foaB [PA3013] and faoA [PA3014]) or (PA1748 and PA2815 and foaB [PA3013] and PA5188) or PA1748 and (PA2815 and faoA [PA3014] and PA3454) or (PA1748 and PA2815 and PA3454 and PA5188) or PA1748 and (PA2940 and faoA [PA3014] and PA4435) or PA1748 and (PA2940 and faoA [PA3014] and PA4994) or (PA1748 and PA2940 and PA4435 and PA5188) or (PA1748 and PA2940 and PA4994 and PA5188) or PA1748 and (foaB [PA3013] and faoA [PA3014] and PA4435) or PA1748 and (foaB [PA3013] and faoA [PA3014] and PA4994) or (PA1748 and foaB [PA3013] and PA4435 and PA5188) or (PA1748 and foaB [PA3013] and PA4994 and PA5188) or PA1748 and (faoA [PA3014] and PA3454 and PA4435) or PA1748 and (faoA [PA3014] and PA3454 and PA4994) or (PA1748 and PA3454 and PA4435 and PA5188) or (PA1748 and PA3454 and PA4994 and PA5188) or PA1821 and (PA2550 and PA2940 and faoA [PA3014]) or (PA1821 and PA2550 and PA2940 and PA5188) or PA1821 and (PA2550 and foaB [PA3013] and faoA [PA3014]) or (PA1821 and PA2550 and foaB [PA3013] and PA5188) or PA1821 and (PA2550 and faoA [PA3014] and PA3454) or (PA1821 and PA2550 and PA3454 and PA5188) or PA1821 and (PA2815 and PA2940 and faoA [PA3014]) or (PA1821 and PA2815 and PA2940 and PA5188) or PA1821 and (PA2815 and foaB [PA3013] and faoA [PA3014]) or (PA1821 and PA2815 and foaB [PA3013] and PA5188) or PA1821 and (PA2815 and faoA [PA3014] and PA3454) or (PA1821 and PA2815 and PA3454 and PA5188) or PA1821 and (PA2940 and faoA [PA3014] and PA4435) or PA1821 and (PA2940 and faoA [PA3014] and PA4994) or (PA1821 and PA2940 and PA4435 and PA5188) or (PA1821 and PA2940 and PA4994 and PA5188) or PA1821 and (foaB [PA3013] and faoA [PA3014] and PA4435) or PA1821 and (foaB [PA3013] and faoA [PA3014] and PA4994) or (PA1821 and foaB [PA3013] and PA4435 and PA5188) or (PA1821 and foaB [PA3013] and PA4994 and PA5188) or PA1821 and (faoA [PA3014] and PA3454 and PA4435) or PA1821 and (faoA [PA3014] and PA3454 and PA4994) or (PA1821 and PA3454 and PA4435 and PA5188) or (PA1821 and PA3454 and PA4994 and PA5188) or (PA2550 and PA2767 and PA2940 and faoA [PA3014]) or (PA2550 and PA2767 and PA2940 and PA5188) or (PA2550 and PA2767 and foaB [PA3013] and faoA [PA3014]) or (PA2550 and PA2767 and foaB [PA3013] and PA5188) or (PA2550 and PA2767 and faoA [PA3014] and PA3454) or (PA2550 and PA2767 and PA3454 and PA5188) or (PA2550 and PA2841 and PA2940 and faoA [PA3014]) or (PA2550 and PA2841 and PA2940 and PA5188) or (PA2550 and PA2841 and foaB [PA3013] and faoA [PA3014]) or (PA2550 and PA2841 and foaB [PA3013] and PA5188) or (PA2550 and PA2841 and faoA [PA3014] and PA3454) or (PA2550 and PA2841 and PA3454 and PA5188) or (PA2550 and PA2940 and faoA [PA3014]) and PA3426 or (PA2550 and PA2940 and faoA [PA3014]) and PA4330 or (PA2550 and PA2940 and faoA [PA3014]) and PA5188 or (PA2550 and PA2940 and PA3426 and PA5188) or (PA2550 and PA2940 and PA4330 and PA5188) or (PA2550 and foaB [PA3013] and faoA [PA3014]) and PA3426 or (PA2550 and foaB [PA3013] and faoA [PA3014]) and PA4330 or (PA2550 and foaB [PA3013] and faoA [PA3014]) and PA5188 or (PA2550 and foaB [PA3013] and PA3426 and PA5188) or (PA2550 and foaB [PA3013] and PA4330 and PA5188) or (PA2550 and faoA [PA3014] and PA3426 and PA3454) or (PA2550 and faoA [PA3014] and PA3454) and PA4330 or (PA2550 and faoA [PA3014] and PA3454) and PA5188 or (PA2550 and PA3426 and PA3454 and PA5188) or (PA2550 and PA3454 and PA4330 and PA5188) or PA2767 and (PA2815 and PA2940 and faoA [PA3014]) or (PA2767 and PA2815 and PA2940 and PA5188) or PA2767 and (PA2815 and foaB [PA3013] and faoA [PA3014]) or (PA2767 and PA2815 and foaB [PA3013] and PA5188) or PA2767 and (PA2815 and faoA [PA3014] and PA3454) or (PA2767 and PA2815 and PA3454 and PA5188) or PA2767 and (PA2940 and faoA [PA3014] and PA4435) or PA2767 and (PA2940 and faoA [PA3014] and PA4994) or (PA2767 and PA2940 and PA4435 and PA5188) or (PA2767 and PA2940 and PA4994 and PA5188) or PA2767 and (foaB [PA3013] and faoA [PA3014] and PA4435) or PA2767 and (foaB [PA3013] and faoA [PA3014] and PA4994) or (PA2767 and foaB [PA3013] and PA4435 and PA5188) or (PA2767 and foaB [PA3013] and PA4994 and PA5188) or PA2767 and (faoA [PA3014] and PA3454 and PA4435) or PA2767 and (faoA [PA3014] and PA3454 and PA4994) or (PA2767 and PA3454 and PA4435 and PA5188) or (PA2767 and PA3454 and PA4994 and PA5188) or (PA2815 and PA2841 and PA2940 and faoA [PA3014]) or (PA2815 and PA2841 and PA2940 and PA5188) or (PA2815 and PA2841 and foaB [PA3013] and faoA [PA3014]) or (PA2815 and PA2841 and foaB [PA3013] and PA5188) or (PA2815 and PA2841 and faoA [PA3014] and PA3454) or (PA2815 and PA2841 and PA3454 and PA5188) or (PA2815 and PA2940 and faoA [PA3014]) and PA3426 or (PA2815 and PA2940 and faoA [PA3014]) and PA4330 or (PA2815 and PA2940 and faoA [PA3014]) and PA5188 or (PA2815 and PA2940 and PA3426 and PA5188) or (PA2815 and PA2940 and PA4330 and PA5188) or (PA2815 and foaB [PA3013] and faoA [PA3014]) and PA3426 or (PA2815 and foaB [PA3013] and faoA [PA3014]) and PA4330 or (PA2815 and foaB [PA3013] and faoA [PA3014]) and PA5188 or (PA2815 and foaB [PA3013] and PA3426 and PA5188) or (PA2815 and foaB [PA3013] and PA4330 and PA5188) or (PA2815 and faoA [PA3014] and PA3426 and PA3454) or (PA2815 and faoA [PA3014] and PA3454) and PA4330 or (PA2815 and faoA [PA3014] and PA3454) and PA5188 or (PA2815 and PA3426 and PA3454 and PA5188) or (PA2815 and PA3454 and PA4330 and PA5188) or PA2841 and (PA2940 and faoA [PA3014] and PA4435) or PA2841 and (PA2940 and faoA [PA3014] and PA4994) or (PA2841 and PA2940 and PA4435 and PA5188) or (PA2841 and PA2940 and PA4994 and PA5188) or PA2841 and (foaB [PA3013] and faoA [PA3014] and PA4435) or PA2841 and (foaB [PA3013] and faoA [PA3014] and PA4994) or (PA2841 and foaB [PA3013] and PA4435 and PA5188) or (PA2841 and foaB [PA3013] and PA4994 and PA5188) or PA2841 and (faoA [PA3014] and PA3454 and PA4435) or PA2841 and (faoA [PA3014] and PA3454 and PA4994) or (PA2841 and PA3454 and PA4435 and PA5188) or (PA2841 and PA3454 and PA4994 and PA5188) or (PA2940 and faoA [PA3014] and PA3426 and PA4435) or (PA2940 and faoA [PA3014] and PA3426 and PA4994) or (PA2940 and faoA [PA3014] and PA4330 and PA4435) or (PA2940 and faoA [PA3014] and PA4330 and PA4994) or (PA2940 and faoA [PA3014] and PA4435) and PA5188 or (PA2940 and faoA [PA3014] and PA4994) and PA5188 or (PA2940 and PA3426 and PA4435 and PA5188) or (PA2940 and PA3426 and PA4994 and PA5188) or (PA2940 and PA4330 and PA4435 and PA5188) or (PA2940 and PA4330 and PA4994 and PA5188) or (foaB [PA3013] and faoA [PA3014] and PA3426 and PA4435) or (foaB [PA3013] and faoA [PA3014] and PA3426 and PA4994) or (foaB [PA3013] and faoA [PA3014] and PA4330 and PA4435) or (foaB [PA3013] and faoA [PA3014] and PA4330 and PA4994) or (foaB [PA3013] and faoA [PA3014] and PA4435) and PA5188 or (foaB [PA3013] and faoA [PA3014] and PA4994) and PA5188 or (foaB [PA3013] and PA3426 and PA4435 and PA5188) or (foaB [PA3013] and PA3426 and PA4994 and PA5188) or (foaB [PA3013] and PA4330 and PA4435 and PA5188) or (foaB [PA3013] and PA4330 and PA4994 and PA5188) or (faoA [PA3014] and PA3426 and PA3454 and PA4435) or (faoA [PA3014] and PA3426 and PA3454 and PA4994) or (faoA [PA3014] and PA3454 and PA4330 and PA4435) or (faoA [PA3014] and PA3454 and PA4330 and PA4994) or (faoA [PA3014] and PA3454 and PA4435) and PA5188 or (faoA [PA3014] and PA3454 and PA4994) and PA5188 or (PA3426 and PA3454 and PA4435 and PA5188) or (PA3426 and PA3454 and PA4994 and PA5188) or (PA3454 and PA4330 and PA4435 and PA5188) or (PA3454 and PA4330 and PA4994 and PA5188). PROTEIN_ASSOCIATION: (PA0879 or PA1187 or PA1535 or PA2550 or PA4435 or PA4994 or PA2815) and (PA0744 or PA0745 or PA1021 or PA1240 or PA1629 or PA1737 or PA1748 or PA1821 or PA2767 or PA2841 or FaoA or PA3426 or PA4330) and (PA1737 or FaoA or PA5188) and (PA2940 or FoaB or PA3454)
PROTEIN_CLASS: 2.3.1.16|1.1.1.35|4.2.1.17|1.3.8.7|1.3.99.-
SOURCE: Curation
DGR: null
DGR_ERROR: null
KEGG: null
METACYC: null
BIGG: null
IMO1056: null
KEGG_PATHWAY: null
METACYC_PATHWAY: null
MODELSEED_PATHWAY: null
REFERENCES: null

Subsystem: Fatty acid degradation